Beta-alanine metabolism in Blautia nov ERR2230064
Subsystem of AGORA2 Blautia nov ERR2230064, a genome-scale metabolic model of Blautia nov ERR2230064, version 2.01. It holds 3 reactions and 2 genes.

- 4-Aminobutanal + Water + Nicotinamide adenine dinucleotide -> 4-Aminobutanoate + 2 proton + Nicotinamide adenine dinucleotide - reduced in the cytosol. Aminobutyraldehyde Dehydrogenase (EC 1.2.1.-, 1.2.1.19, 1.2.1.3), encoded by ERR2230064.contigs.RAST.CDS.842 or ERR2230064.contigs.RAST.CDS.496. Rhea 19108; KEGG R02549; MetaNetX MNXR95191.
- 4-Aminobutanal + Water + Nicotinamide adenine dinucleotide phosphate <-> 4-Aminobutanoate + 2 proton + Nicotinamide adenine dinucleotide phosphate - reduced in the cytosol. 4-Aminobutyraldehyde:nad[c]+ oxidoreductase (EC 1.2.1.3), encoded by ERR2230064.contigs.RAST.CDS.496 or ERR2230064.contigs.RAST.CDS.842. MetaNetX MNXR14923.
- beta-Aminopropion aldehyde + Water + Nicotinamide adenine dinucleotide -> beta-alanine + 2 proton + Nicotinamide adenine dinucleotide - reduced in the cytosol. Beta-Aminopropion Aldehyde:NAD+ Oxidoreductase, encoded by ERR2230064.contigs.RAST.CDS.496 or ERR2230064.contigs.RAST.CDS.842. MetaNetX MNXR95891.